One subsystem of GFM_TBepimetabat3256_SEED_model (celawson87/reverseEcology), a genome-scale metabolic model of an organism or community that the file does not name: 3 reactions and 3 genes.
The model file names no subsystems; reactions are grouped by the subsystem or pathway that their identifiers have in BiGG, VMH, KEGG or MetaCyc, so a group may be only a fragment of its pathway.

- 3-Oxopropanoate + L-Alanine <=> beta-Alanine + Pyruvate in the cytosol_0. L-Alanine:3-oxopropanoate aminotransferase (EC 2.6.1.18), encoded by kb|g.236059.CDS.711.
- beta-Alanine + ATP + Pantoate => AMP + PAN + PPi in the cytosol_0. (R)-Pantoate:beta-alanine ligase (AMP-forming) (EC 6.3.2.1), encoded by kb|g.236059.CDS.990.
- NAD + CoA + 3-Oxopropanoate <=> CO2 + NADH + Acetyl-CoA in the cytosol_0. 3-Oxopropanoate:NAD+ oxidoreductase (decarboxylating, (EC 1.2.1.18), encoded by kb|g.236059.CDS.1306.

Genes: kb|g.236059.CDS.711, kb|g.236059.CDS.990, kb|g.236059.CDS.1306

Subsystem: beta-Alanine metabolism